Ubiquinone and other terpenoid-quinone biosynthesis in [Eubacterium] brachy
Subsystem of 35517.0 (lanl/friendlyNets), a genome-scale metabolic model of [Eubacterium] brachy. It holds 11 reactions and 3 genes.
The model file names no subsystems; reactions are grouped by the subsystem or pathway that their identifiers have in BiGG, VMH, KEGG or MetaCyc, so a group may be only a fragment of its pathway.

reaction | equation | compartment | EC | gene rule | PMID
L-Tyrosine:2-oxoglutarate aminotransferase | 2-Oxoglutarate + L-Tyrosine <=> L-Glutamate + p-hydroxyphenylpyruvate | cytosol | 2.6.1.1, 2.6.1.5, 2.6.1.57 | MBF1134471.1 or MBF1133659.1 or MBF1134003.1 or MBF1134471.1 or MBF1133659.1 or MBF1134471.1 or MBF1133659.1 | -
chorismate pyruvate-lyase (4-hydroxybenzoate-forming) | Chorismate => 4-Hydroxybenzoate + Pyruvate | cytosol | 4.1.3.40 | - | -
all-trans-octaprenyl-diphosphate:4-hydroxybenzoate 3-octaprenyltransferase | 4-Hydroxybenzoate + Farnesylfarnesylgeraniol => 3-Octaprenyl-4-hydroxybenzoate + PPi + H+ | cytosol | 2.5.1.-, 2.5.1.39 | - | -
Chorismate hydroxymutase | Chorismate => Isochorismate | cytosol | 5.4.4.2, 5.4.99.6 | - | -
2-succinyl-5-enolpyruvyl-6-hydroxy-3-cyclohexene-1-carboxylate synthase | 2-Oxoglutarate + H+ + Isochorismate => CO2 + 2-Succinyl-5-enolpyruvyl-6-hydroxy-3-cyclohexene-1-carboxylate | cytosol | 2.2.1.9 | - | -
2-succinyl-6-hydroxy-2,4-cyclohexadiene-1-carboxylate synthase | 2-Succinyl-5-enolpyruvyl-6-hydroxy-3-cyclohexene-1-carboxylate => SHCHC + Pyruvate | cytosol | 4.2.99.20 | - | -
(1R,6R)-6-hydroxy-2-succinylcyclohexa-2,4-diene-1-carboxylate hydrolyase (2-succinylbenzoate-forming) | SHCHC => H2O + Succinylbenzoate | cytosol | 4.2.1.113 | - | -
O-Succinylbenzoate:CoA ligase (AMP-forming) | Succinylbenzoate + ATP + CoA => PPi + AMP + H+ + Succinylbenzoyl-CoA | cytosol | 6.2.1.26 | - | -
rxn03396 | 2-Octaprenyl-6-methoxyphenol + NADPH + O2 => H2O + NADP + H+ + 2-Octaprenyl-6-methoxy-1,4-benzoquinone | cytosol | 1.14.13.- | - | -
rxn03397_c0 | 2-Octaprenyl-6-methoxy-1,4-benzoquinone + S-Adenosyl-L-methionine => 2-Octaprenyl-3-methyl-6-methoxy-1,4-benzoquinone + S-Adenosyl-homocysteine + H+ | cytosol | 2.1.1.201 | - | -
2-Octaprenyl-3-methyl-6-methoxy-1,4-benzoquinone ,NADPH2:oxygen oxidoreductase | NADPH + O2 + H+ + 2-Octaprenyl-3-methyl-6-methoxy-1,4-benzoquinone => 2-Octaprenyl-3-methyl-5-hydroxy-6-methoxy-1,4-benzoquinone + H2O + NADP | cytosol | 1.14.13.- | - | -

Genes: MBF1134471.1, MBF1133659.1, MBF1134003.1